Pantothenate and CoA biosynthesis - Pantoea sp. PSNIH1
KEGG pathway pant00770
Organism: Pantoea sp. PSNIH1 (Prokaryotes > Bacteria > Enterobacteria > Pantoea)
The steps and any description are KEGG's general ones. This genome's genes are matched to them by orthology.
Class: Metabolism > Metabolism of cofactors and vitamins

Pantothenate biosynthesis, valine/L-aspartate => pantothenate (module M00119, complete in this genome):
Step 1: L-Valine <=> 3-Methyl-2-oxobutanoic acid. L-Valine + 2-Oxoglutarate <=> 3-Methyl-2-oxobutanoic acid + L-Glutamate (R01214, EC 2.6.1.42). Catalysed by branched-chain amino acid aminotransferase: PSNIH1_05075.
Step 2: 3-Methyl-2-oxobutanoic acid => 2-Dehydropantoate. 5,10-Methylenetetrahydrofolate + 3-Methyl-2-oxobutanoic acid + H2O <=> Tetrahydrofolate + 2-Dehydropantoate (R01226, EC 2.1.2.11). Catalysed by 3-methyl-2-oxobutanoate hydroxymethyltransferase: panB (PSNIH1_08575).
Step 3: 2-Dehydropantoate <=> (R)-Pantoate. (R)-Pantoate + NADP+ <=> 2-Dehydropantoate + NADPH + H+ (R02472, EC 1.1.1.169). Catalysed by 2-dehydropantoate 2-reductase: PSNIH1_09515, PSNIH1_p01960.
Step 4: New starting compound: L-Aspartate => beta-Alanine. L-Aspartate <=> beta-Alanine + CO2 (R00489, EC 4.1.1.11). Catalysed by aspartate 1-decarboxylase: PSNIH1_08565.
Step 5: (R)-Pantoate + beta-Alanine => Pantothenate. ATP + (R)-Pantoate + beta-Alanine <=> AMP + Diphosphate + Pantothenate (R02473, EC 6.3.2.1). Catalysed by pantoate--beta-alanine ligase: panC (PSNIH1_08570).

Coenzyme A biosynthesis, pantothenate => CoA (module M00120, complete in this genome):
Step 1: Pantothenate => D-4'-Phosphopantothenate. ATP + Pantothenate <=> ADP + D-4'-Phosphopantothenate (R03018, EC 2.7.1.33). Catalysed by type I pantothenate kinase: PSNIH1_06605.
Step 2: D-4'-Phosphopantothenate => (R)-4'-Phosphopantothenoyl-L-cysteine. CTP + D-4'-Phosphopantothenate + L-Cysteine <=> CMP + Diphosphate + (R)-4'-Phosphopantothenoyl-L-cysteine (R04231, EC 6.3.2.5). Catalysed by phosphopantothenoylcysteine decarboxylase / phosphopantothenate---cysteine ligase: PSNIH1_05485.
Step 3: (R)-4'-Phosphopantothenoyl-L-cysteine => Pantetheine 4'-phosphate. (R)-4'-Phosphopantothenoyl-L-cysteine <=> Pantetheine 4'-phosphate + CO2 (R03269, EC 4.1.1.36). Catalysed by phosphopantothenoylcysteine decarboxylase / phosphopantothenate---cysteine ligase: PSNIH1_05485.
Step 4: Pantetheine 4'-phosphate <=> Dephospho-CoA. ATP + Pantetheine 4'-phosphate <=> Diphosphate + Dephospho-CoA (R03035, EC 2.7.7.3). Catalysed by pantetheine-phosphate adenylyltransferase: coaD (PSNIH1_05460).
Step 5: Dephospho-CoA => CoA. ATP + Dephospho-CoA <=> ADP + CoA (R00130, EC 2.7.1.24). Catalysed by dephospho-CoA kinase: coaE (PSNIH1_08455).

Further reactions:
* Pantetheine 4'-phosphate <=> Dephospho-CoA. Dephospho-CoA + H2O <=> Pantetheine 4'-phosphate + AMP (R03036, EC 3.6.1.9). Catalysed by nucleoside triphosphate diphosphatase: mazG (PSNIH1_02070).
* CoA + Apo-[acyl-carrier protein] => Acyl-carrier protein + Adenosine 3',5'-bisphosphate. CoA + Apo-[acyl-carrier protein] <=> Adenosine 3',5'-bisphosphate + Acyl-carrier protein (R01625, EC 2.7.8.7). Catalysed by holo-[acyl-carrier protein] synthase: acpS (PSNIH1_01495).
* Acyl-carrier protein => Pantetheine 4'-phosphate + Apo-[acyl-carrier protein]. Acyl-carrier protein + H2O <=> Pantetheine 4'-phosphate + Apo-[acyl-carrier protein] (R01623, EC 3.1.4.14). Catalysed by acyl carrier protein phosphodiesterase: PSNIH1_09415.
* Pyruvate => (S)-2-Acetolactate. (S)-2-Acetolactate + CO2 <=> 2 Pyruvate (R00226, EC 2.2.1.6). Catalysed by acetolactate synthase I/II/III large subunit: PSNIH1_08335, PSNIH1_05085, PSNIH1_p00505; acetolactate synthase I/III small subunit: ilvH (PSNIH1_08340); acetolactate synthase II small subunit: ilvM (PSNIH1_05080).
* (S)-2-Acetolactate => (R)-2,3-Dihydroxy-3-methylbutanoate. (R)-2,3-Dihydroxy-3-methylbutanoate + NADP+ <=> (S)-2-Acetolactate + NADPH + H+ (R04439, EC 1.1.1.86). Catalysed by ketol-acid reductoisomerase: PSNIH1_05055.
* (R)-2,3-Dihydroxy-3-methylbutanoate => 3-Methyl-2-oxobutanoic acid. (R)-2,3-Dihydroxy-3-methylbutanoate <=> 3-Methyl-2-oxobutanoic acid + H2O (R04441, EC 4.2.1.9). Catalysed by dihydroxy-acid dehydratase: PSNIH1_05070.
* Pantetheine => Pantetheine 4'-phosphate. ATP + Pantetheine <=> ADP + Pantetheine 4'-phosphate (R02971, EC 2.7.1.33). Catalysed by type I pantothenate kinase: PSNIH1_06605.
* N-((R)-Pantothenoyl)-L-cysteine => (R)-4'-Phosphopantothenoyl-L-cysteine. ATP + N-((R)-Pantothenoyl)-L-cysteine <=> ADP + (R)-4'-Phosphopantothenoyl-L-cysteine (R04391, EC 2.7.1.33). Catalysed by type I pantothenate kinase: PSNIH1_06605.

Modules complete in this genome:
* Valine/isoleucine biosynthesis, pyruvate => valine / 2-oxobutanoate => isoleucine (M00019)
* Pantothenate biosynthesis, valine/L-aspartate => pantothenate (M00119)
* Coenzyme A biosynthesis, pantothenate => CoA (M00120)
